Anaplerotic Reactions in Corynebacterium variabile NRRL B 4201
Subsystem of EMBL GEMs Corynebacterium variabile NRRL B 4201, a genome-scale metabolic model of Corynebacterium variabile NRRL B 4201. It holds 6 reactions and 6 genes.
The model file names no subsystems; reactions are grouped by the subsystem or pathway that their identifiers have in BiGG, VMH, KEGG or MetaCyc, so a group may be only a fragment of its pathway.

1. Malic enzyme (NAD), EC 1.1.1.39
   L-Malate + NAD+ -> CO2 + NADH + Pyruvate  (cytosol)
   Genes: WP_043416105.1

2. Malic enzyme (NADP), EC 1.1.1.40
   L-Malate + NADP+ -> CO2 + NADPH + Pyruvate  (cytosol)
   Genes: WP_043416105.1 or WP_052358404.1

3. Inorganic diphosphatase, EC 3.6.1.1
   H2O + Diphosphate -> H+ + 2 Phosphate  (cytosol)
   Genes: WP_020145122.1 or WP_030195655.1

4. Inorganic triphosphatase, EC 3.6.1.25
   H2O + Inorganic triphosphate -> H+ + Phosphate + Diphosphate  (cytosol)
   Genes: WP_030195655.1

5. Phosphoenolpyruvate carboxylase, EC 4.1.1.31
   CO2 + H2O + Phosphoenolpyruvate -> H+ + Oxaloacetate + Phosphate  (cytosol)
   Genes: WP_030196320.1

6. Phosphoenolpyruvate carboxykinase, EC 4.1.1.49
   ATP + Oxaloacetate -> ADP + CO2 + Phosphoenolpyruvate  (cytosol)
   Genes: WP_052358763.1